KBase model GCF_001482365.1: D-Glutamine and D-glutamate metabolism
Organism: Kocuria flava
3 reactions and 3 genes.
The model file names no subsystems; reactions are grouped by the subsystem or pathway that their identifiers have in BiGG, VMH, KEGG or MetaCyc, so a group may be only a fragment of its pathway.

reaction | equation | compartment | EC | gene rule | PMID
rxn02286_c0: UDP-N-acetylmuramate:L-alanine ligase (ADP-forming) | ATP + L-Alanine + UDP-MurNAc => ADP + Phosphate + H+ + UDP-N-acetylmuramoyl-L-alanine | cytosol | 6.3.2.8 | AS188_RS08995 | -
rxn02008_c0: UDP-N-acetylmuramoyl-L-alanine:D-glutamate ligase(ADP-forming) | ATP + D-Glutamate + UDP-N-acetylmuramoyl-L-alanine => ADP + Phosphate + H+ + UDP-N-acetylmuramoyl-L-alanyl-D-glutamate | cytosol | 6.3.2.9 | AS188_RS08980 | -
rxn00193_c0: glutamate racemase | L-Glutamate <=> D-Glutamate | cytosol | 5.1.1.3 | AS188_RS12630 | -

Genes: AS188_RS08995, AS188_RS08980, AS188_RS12630